# Cardiolipin Biosynthesis CL(16:0/18:1(9Z)/20:3(11Z,14Z,17Z)/20:5(5Z,8Z,11Z,14Z,17Z)) (SMP0206277)

Organism: Homo sapiens
Category: Metabolite Pathway / Metabolic

## Description
Cardiolipin (CL) is an important component of the inner mitochondrial membrane where it constitutes about 20% of the total lipid composition. It is essential for the optimal function of numerous enzymes that are involved in mitochondrial energy metabolism (Wikipedia). Cardiolipin biosynthesis occurs mainly in the mitochondria, but there also exists an alternative synthesis route for CDP-diacylglycerol that takes place in the endoplasmic reticulum. This second route may supplement this pathway. All membrane-localized enzymes are coloured dark green in the image. First, dihydroxyacetone phosphate (or glycerone phosphate) from glycolysis is used by the cytosolic enzyme glycerol-3-phosphate dehydrogenase [NAD(+)] to synthesize sn-glycerol 3-phosphate. Second, the mitochondrial outer membrane enzyme glycerol-3-phosphate acyltransferase esterifies an acyl-group to the sn-1 position of sn-glycerol 3-phosphate to form 1-acyl-sn-glycerol 3-phosphate (lysophosphatidic acid or LPA). Third, the enzyme 1-acyl-sn-glycerol-3-phosphate acyltransferase converts LPA into phosphatidic acid (PA or 1,2-diacyl-sn-glycerol 3-phosphate) by esterifying an acyl-group to the sn-2 position of the glycerol backbone. PA is then transferred to the inner mitochondrial membrane to continue cardiolipin synthesis. Fourth, magnesium-dependent phosphatidate cytidylyltransferase catalyzes the conversion of PA into CDP-diacylglycerol. Fifth, CDP-diacylglycerol--glycerol-3-phosphate 3-phosphatidyltransferase synthesizes phosphatidylglycerophosphate (PGP). Sixth, phosphatidylglycerophosphatase and protein-tyrosine phosphatase dephosphorylates PGP to form phosphatidylglycerol (PG). Last, cardiolipin synthase catalyzes the synthesis of cardiolipin by transferring a phosphatidyl group from a second CDP-diacylglycerol to PG. It requires a divalent metal cation cofactor.

## Reactions among these elements
1. Dihydroxyacetone phosphate + NADH => Glycerol 3-phosphate + NAD; catalysed by Glycerol-3-phosphate dehydrogenase [NAD(+)], cytoplasmic (GPD1)
2. LysoPA(16:0/0:0) + Oleoyl-CoA => PA(16:0/18:1(9Z)) + Coenzyme A; catalysed by 1-Acyl-sn-glycerol-3-phosphate acyltransferase epsilon (AGPAT5)
3. Cytidine triphosphate + PA(16:0/18:1(9Z)) => Pyrophosphate + CDP-DG(16:0/18:1(9Z)); catalysed by Phosphatidate cytidylyltransferase 2 (CDS2)
4. CDP-DG(16:0/18:1(9Z)) + Glycerol 3-phosphate => PGP(16:0/18:1(9Z)) + Cytidine monophosphate; catalysed by CDP-diacylglycerol--glycerol-3-phosphate 3-phosphatidyltransferase, mitochondrial (PGS1)

## Proteins
Glycerol-3-phosphate dehydrogenase [NAD(+)], cytoplasmic (GPD1, P21695); 1-Acyl-sn-glycerol-3-phosphate acyltransferase epsilon (AGPAT5, Q9NUQ2); Phosphatidate cytidylyltransferase 2 (CDS2, O95674); CDP-diacylglycerol--glycerol-3-phosphate 3-phosphatidyltransferase, mitochondrial (PGS1, Q32NB8); Phosphatidylglycerophosphatase and protein-tyrosine phosphatase 1 (PTPMT1, Q8WUK0); Cardiolipin synthase (CRLS1, Q9UJA2); Glycerol-3-phosphate acyltransferase

## Genes in the diagram
GPAM

## Metabolites
CDP-DG(16:0/18:1(9Z)); Coenzyme A; Cytidine monophosphate; Cytidine triphosphate; Dihydroxyacetone phosphate; Glycerol 3-phosphate; Hydrogen Ion; LysoPA(16:0/0:0); NAD; NADH; Oleoyl-CoA; PA(16:0/18:1(9Z)); PG(16:0/16:0); PGP(16:0/18:1(9Z)); Phosphate; Pyrophosphate; Water

## References
PMID 16678169, PMID 21173190, PMID 22409430, PMID 16460752, PMID 24549054, PMID 7772607, PMID 14702039, PMID 17974005